Lactobacillus plantarum strain NCU116 (Tjmoutinho/Lactobacillus): Phosphonate and phosphinate metabolism
Organism: Lactiplantibacillus plantarum
3 reactions and 3 genes.
The model file names no subsystems; reactions are grouped by the subsystem or pathway that their identifiers have in BiGG, VMH, KEGG or MetaCyc, so a group may be only a fragment of its pathway.

reaction | equation | compartment | EC | gene rule | PMID
rxn02961_c: CTP:ethanolamine-phosphate cytidylyltransferase | CTP + Ciliatine <-> PPi + H+ + CMPciliatine | cytosol | 2.7.7.14 | 1590_._269_._peg_._3003 | -
rxn02900_c: (2-Aminoethyl)phosphonate:pyruvate aminotransferase | Pyruvate + Ciliatine <-> L-Alanine + Phosphonoacetaldehyde | cytosol | 2.6.1.37 | 1590_._269_._peg_._572 | -
rxn00537_c: 2-Phosphonoacetaldehyde phosphonohydrolase | H2O + Phosphonoacetaldehyde -> Phosphate + H+ + Acetaldehyde | cytosol | 3.11.1.1 | 1590_._269_._peg_._571 | -